One subsystem of AGORA2 Klebsiella pneumoniae subsp pneumoniae WGLW5, a genome-scale metabolic model of Klebsiella pneumoniae subsp pneumoniae WGLW5, version 2.01: 24 reactions and 24 genes.
Reactions are grouped by the subsystem they have in other AGORA2 strains.

1. S-Adenosyl-L-methionine:cytochrome-c-L-lysine N6-methyltransferase
   Protein N6,N6-dimethyl-L-lysine + S-Adenosyl-L-methionine <-> Protein N6,N6,N6-trimethyl-L-lysine + S-Adenosyl-L-homocysteine  (cytoplasm)
   Genes: HMPREF1308_RS12915

2. S-Adenosyl-L-methionine:calmodulin-L-lysine N6-methyltransferase
   S-Adenosyl-L-methionine + Calmodulin L-lysine <-> S-Adenosyl-L-homocysteine + Calmodulin N6-methyl-L-lysine + H+  (cytoplasm)
   Genes: HMPREF1308_RS12915

3. S-adenosyl-L-methionine:16-methoxy-2,3-dihydro-3-hydroxytabersonine N-methyltransferase
   16-Methoxy-2,3-dihydro-3-hydroxytabersonine + S-Adenosyl-L-methionine <-> S-Adenosyl-L-homocysteine + Deacetoxyvindoline + H+  (cytoplasm)
   Genes: HMPREF1308_RS25435 or WP_002888841.1

4. S-Adenosyl-L-methionine:5,7,4-trihydroxyflavone 4-O-methyltransferase
   S-Adenosyl-L-methionine + Apigenin <-> Acacetin + S-Adenosyl-L-homocysteine + H+  (cytoplasm)
   Genes: WP_002907788.1 or HMPREF1308_RS16610

5. 2,7-dihydroxy-4-methoxyisoflavanone hydro-lyase
   2,7-Dihydroxy-4-methoxyisoflavanone <-> Formononetin + H2O  (cytoplasm)
   Genes: WP_002894164.1

6. hydroxycinnamoyl-CoA:anthocyanidin 3,5-diglucoside 5-O-glucoside-6-O-hydroxycinnamoyltransferase
   Caffeoyl-CoA + Pelargonidin 3,5-di-beta-D-glucoside <-> CoA + H+ + Pelargonidin 3-glucoside 5-caffeoylglucoside  (cytoplasm)
   Genes: HMPREF1308_RS05630

7. hydroxycinnamoyl-CoA:anthocyanidin 3,5-diglucoside 5-O-glucoside-6-O-hydroxycinnamoyltransferase
   Caffeoyl-CoA + Delphinidin 3,5-diglucoside <-> CoA + Delphinidin 3-glucoside 5-caffoyl-glucoside + H+  (cytoplasm)
   Genes: HMPREF1308_RS05630

8. hydroxycinnamoyl-CoA:anthocyanidin 3,5-diglucoside 5-O-glucoside-6-O-hydroxycinnamoyltransferase
   4-coumaroyl-CoA(4-) + Pelargonidin 3,5-di-beta-D-glucoside <-> Pelargonidin 3-O-beta-D-glucoside 5-O-(6-coumaroyl-beta-D-glucoside) + CoA  (cytoplasm)
   Genes: HMPREF1308_RS05630

9. hydroxycinnamoyl-CoA:anthocyanidin 3,5-diglucoside 5-O-glucoside-6-O-hydroxycinnamoyltransferase
   4-coumaroyl-CoA(4-) + Delphinidin 3,5-diglucoside <-> Delphinidin 3-O-beta-D-glucoside 5-O-(6-coumaroyl-beta-D-glucoside) + CoA  (cytoplasm)
   Genes: HMPREF1308_RS05630

10. hydroxycinnamoyl-CoA:anthocyanidin 3,5-diglucoside 5-O-glucoside-6-O-hydroxycinnamoyltransferase
   Caffeoyl-CoA + Cyanin <-> Cyanidin 3-glucoside 5-caffeoylglucoside + CoA + H+  (cytoplasm)
   Genes: HMPREF1308_RS05630

11. hydroxycinnamoyl-CoA:anthocyanidin 3,5-diglucoside 5-O-glucoside-6-O-hydroxycinnamoyltransferase
   4-coumaroyl-CoA(4-) + Cyanin <-> Cyanidin 3-O-beta-D-glucoside 5-O-(6-coumaroyl-beta-D-glucoside) + CoA  (cytoplasm)
   Genes: HMPREF1308_RS05630

12. 2-hydroxy-2,3-dihydrogenistein hydro-lyase (genistein-forming)
   2-Hydroxy-2,3-dihydrogenistein <-> Genistein + H2O  (cytoplasm)
   Genes: WP_002894164.1

13. Malonyl-CoA:anthranilate N-malonyltransferase
   anthranilate + Malonyl-CoA <-> CoA + N-Malonylanthranilate  (cytoplasm)
   Genes: WP_002889295.1 or HMPREF1308_RS25240

14. 4-Methylcatechol:oxygen 1,2-oxidoreductase(decyclizing)
   4-Methylcatechol + O2 <-> 3-Methyl-cis,cis-muconate + 2 H+  (cytoplasm)
   Genes: HMPREF1308_RS17255 or WP_004175986.1

15. (R)-mandelate:NAD+ 2-oxidoreductase
   NAD+ + (R)-Mandelate <-> Benzoylformate + H+ + NADH  (cytoplasm)
   Genes: HMPREF1308_RS07230 or HMPREF1308_RS17720 or WP_004185001.1 or WP_004184128.1 or WP_002920570.1

16. quercetin:oxygen 2,3-oxidoreductase (decyclizing)
   O2 + Quercetin <-> 2-Protocatechoylphloroglucinolcarboxylate + carbon monoxide  (cytoplasm)
   Genes: WP_004183626.1 or WP_002920779.1

17. (R)-(+)-Citronellal:NAD+ Oxidoreductase
   H2O + NAD+ + (R)-(+)-Citronellal <-> Citronellate + 2 H+ + NADH  (cytoplasm)
   Genes: HMPREF1308_RS07230 or HMPREF1308_RS17720 or WP_004185001.1 or WP_004184128.1 or WP_002920570.1

18. (S)-(-)-Citronellal:NAD+ Oxidoreductase
   H2O + NAD+ + (S)-3,7-Dimethyloct-6-enal <-> Citronellate + 2 H+ + NADH  (cytoplasm)
   Genes: HMPREF1308_RS17720 or HMPREF1308_RS07230 or WP_002920570.1 or WP_004184128.1 or WP_004185001.1

19. UDPglucose:trans-cinnamate beta-D-glucosyltransferase
   trans-Cinnamate + UDPglucose <-> trans-Cinnamoyl beta-D-glucoside + UDP  (cytoplasm)
   Genes: WP_004186366.1

20. 2,7,4-trihydroxyisoflavanone hydro-lyase (daidzein-forming)
   2,7,4-Trihydroxyisoflavanone <-> Daidzein + H2O  (cytoplasm)
   Genes: WP_002894164.1

21. thiomorpholine-3-carboxylate:NADP+ 5,6-oxidoreductase
   NADP+ + Thiomorpholine 3-carboxylate <-> 3,4-Dehydrothiomorpholine-3-carboxylate + H+ + NADPH  (cytoplasm)
   Genes: HMPREF1308_RS21325 or WP_002898812.1

22. thiomorpholine-3-carboxylate:NAD+ 5,6-oxidoreductase
   NAD+ + Thiomorpholine 3-carboxylate <-> 3,4-Dehydrothiomorpholine-3-carboxylate + H+ + NADH  (cytoplasm)
   Genes: WP_002898812.1 or HMPREF1308_RS21325

23. violaxanthin-neoxanthin isomerase (epoxide-opening)
   Violaxanthin <-> Neoxanthin  (cytoplasm)
   Genes: HMPREF1308_RS29390 or HMPREF1308_RS26110 or HMPREF1308_RS22360

24. violaxanthin-neoxanthin isomerase (epoxide-opening)
   9-cis-Neoxanthin <-> 9-cis-Violaxanthin  (cytoplasm)
   Genes: HMPREF1308_RS26110 or HMPREF1308_RS22360 or HMPREF1308_RS29390

Genes: HMPREF1308_RS12915, WP_002894164.1, HMPREF1308_RS05630, WP_002889295.1, HMPREF1308_RS25240, HMPREF1308_RS17255, WP_004175986.1, HMPREF1308_RS25435, WP_002888841.1, HMPREF1308_RS07230, HMPREF1308_RS17720, WP_004185001.1, WP_004184128.1, WP_002920570.1, WP_004183626.1, WP_002920779.1, WP_002907788.1, HMPREF1308_RS16610, WP_004186366.1, HMPREF1308_RS21325, WP_002898812.1, HMPREF1308_RS29390, HMPREF1308_RS26110, HMPREF1308_RS22360

Subsystem: Flavonoid, isoflavonoid, and polyphenol metabolism